Cardiolipin Biosynthesis CL(18:1(9Z)/22:6(4Z,7Z,10Z,13Z,16Z,19Z)/22:6(4Z,7Z,10Z,13Z,16Z,19Z)/18:1(11Z)) (SMP0094730, PW095751)

Organism: Rattus norvegicus
Category: Metabolic

Summary
Cardiolipin (CL) is an important component of the inner mitochondrial membrane where it constitutes about 20% of the total lipid composition. It is essential for the optimal function of numerous enzymes that are involved in mitochondrial energy metabolism (Wikipedia). Cardiolipin biosynthesis occurs mainly in the mitochondria, but there also exists an alternative synthesis route for CDP-diacylglycerol that takes place in the endoplasmic reticulum. This second route may supplement this pathway. All membrane-localized enzymes are coloured dark green in the image. First, dihydroxyacetone phosphate (or glycerone phosphate) from glycolysis is used by the cytosolic enzyme glycerol-3-phosphate dehydrogenase [NAD(+)] to synthesize sn-glycerol 3-phosphate. Second, the mitochondrial outer membrane enzyme glycerol-3-phosphate acyltransferase esterifies an acyl-group to the sn-1 position of sn-glycerol 3-phosphate to form 1-acyl-sn-glycerol 3-phosphate (lysophosphatidic acid or LPA). Third, the enzyme 1-acyl-sn-glycerol-3-phosphate acyltransferase converts LPA into phosphatidic acid (PA or 1,2-diacyl-sn-glycerol 3-phosphate) by esterifying an acyl-group to the sn-2 position of the glycerol backbone. PA is then transferred to the inner mitochondrial membrane to continue cardiolipin synthesis. Fourth, magnesium-dependent phosphatidate cytidylyltransferase catalyzes the conversion of PA into CDP-diacylglycerol. Fifth, CDP-diacylglycerol--glycerol-3-phosphate 3-phosphatidyltransferase synthesizes phosphatidylglycerophosphate (PGP). Sixth, phosphatidylglycerophosphatase and protein-tyrosine phosphatase dephosphorylates PGP to form phosphatidylglycerol (PG). Last, cardiolipin synthase catalyzes the synthesis of cardiolipin by transferring a phosphatidyl group from a second CDP-diacylglycerol to PG. It requires a divalent metal cation cofactor.

Steps
1. NADH + Dihydroxyacetone phosphate + Hydrogen Ion => NAD + Glycerol 3-phosphate; catalysed by Glycerol-3-phosphate dehydrogenase [NAD(+)], cytoplasmic (Gpd1l)
2. Oleoyl-CoA + Glycerol 3-phosphate => Coenzyme A + LPA(18:1(9Z)/0:0); catalysed by Glycerol-3-phosphate acyltransferase 2, mitochondrial (Gpat2)
3. Docosahexaenoyl-CoA + LPA(18:1(9Z)/0:0) => Coenzyme A + PA(18:1(9Z)/22:6(4Z,7Z,10Z,13Z,16Z,19Z)); catalysed by 1-acylglycerol-3-phosphate O-acyltransferase 1
4. Transport: PA(18:1(9Z)/22:6(4Z,7Z,10Z,13Z,16Z,19Z)) [Mitochondrial Outer Membrane] => PA(18:1(9Z)/22:6(4Z,7Z,10Z,13Z,16Z,19Z)) [Mitochondrial Inner Membrane]
5. Cytidine triphosphate + PA(18:1(9Z)/22:6(4Z,7Z,10Z,13Z,16Z,19Z)) => CDP-DG(18:1(9Z)/22:6(4Z,7Z,10Z,13Z,16Z,19Z)) + Pyrophosphate; catalysed by Phosphatidate cytidylyltransferase (Cds2); EC 2.7.7.41
6. CDP-DG(18:1(9Z)/22:6(4Z,7Z,10Z,13Z,16Z,19Z)) + Glycerol 3-phosphate => Cytidine monophosphate + PGP(18:1(9Z)/22:6(4Z,7Z,10Z,13Z,16Z,19Z)); catalysed by CDP-diacylglycerol--glycerol-3-phosphate 3-phosphatidyltransferase (Pgs1); EC 2.7.8.5
7. Water + PGP(18:1(9Z)/22:6(4Z,7Z,10Z,13Z,16Z,19Z)) => PG(18:1(9Z)/22:6(4Z,7Z,10Z,13Z,16Z,19Z)) + Phosphate; catalysed by Phosphatidylglycerophosphatase and protein-tyrosine phosphatase 1 (Ptpmt1)
8. CDP-DG(22:6(4Z,7Z,10Z,13Z,16Z,19Z)/18:1(11Z)) + PG(18:1(9Z)/22:6(4Z,7Z,10Z,13Z,16Z,19Z)) => Cytidine monophosphate + CL(18:1(9Z)/22:6(4Z,7Z,10Z,13Z,16Z,19Z)/22:6(4Z,7Z,10Z,13Z,16Z,19Z)/18:1(11Z)); catalysed by Cardiolipin synthase (CMP-forming) (Crls1)

Linked pathways
Glycolysis via Dihydroxyacetone phosphate

Proteins
Phosphatidate cytidylyltransferase (Cds2, G3V8W2); Phosphatidylglycerophosphatase and protein-tyrosine phosphatase 1 (Ptpmt1, G3V7B6); CDP-diacylglycerol--glycerol-3-phosphate 3-phosphatidyltransferase (Pgs1, D4A5W8); Cardiolipin synthase (CMP-forming) (Crls1, Q5U2V5); Glycerol-3-phosphate dehydrogenase [NAD(+)] (Gpd1l, D3ZAP9); Glycerol-3-phosphate acyltransferase 2, mitochondrial (Gpat2, D3ZI76); 1-acylglycerol-3-phosphate O-acyltransferase 1

Metabolites
CDP-DG(18:1(9Z)/22:6(4Z,7Z,10Z,13Z,16Z,19Z)); CDP-DG(22:6(4Z,7Z,10Z,13Z,16Z,19Z)/18:1(11Z)); CL(18:1(9Z)/22:6(4Z,7Z,10Z,13Z,16Z,19Z)/22:6(4Z,7Z,10Z,13Z,16Z,19Z)/18:1(11Z)); Coenzyme A; Cytidine monophosphate; Cytidine triphosphate; Dihydroxyacetone phosphate; Docosahexaenoyl-CoA; Glycerol 3-phosphate; Hydrogen Ion; LPA(18:1(9Z)/0:0); NAD; NADH; Oleoyl-CoA; PA(18:1(9Z)/22:6(4Z,7Z,10Z,13Z,16Z,19Z)); PG(18:1(9Z)/22:6(4Z,7Z,10Z,13Z,16Z,19Z)); PGP(18:1(9Z)/22:6(4Z,7Z,10Z,13Z,16Z,19Z)); Phosphate; Pyrophosphate; Water